Cysteine and methionine metabolism in Shewanella oneidensis MR-1
Subsystem of Luo2022 - iLJ1162-genome-scale metabolic network Shewanella oneidensis MR-1 (matthew169169/aivc), a genome-scale metabolic model of Shewanella oneidensis MR-1. It holds 42 reactions and 28 genes.
The model file names no subsystems; reactions are grouped by the subsystem or pathway that their identifiers have in BiGG, VMH, KEGG or MetaCyc, so a group may be only a fragment of its pathway.

- H2O + S-Adenosyl-homocysteine -> Homocysteine + Adenosine in the cytosol. S-Adenosyl-L-homocysteine hydrolase (EC 3.3.1.1), encoded by G_SO_4590.
- Homocysteine + 5-Methyltetrahydrofolate -> L-Methionine + Tetrahydrofolate in the cytosol. 5-Methyltetrahydrofolate:L-homocysteine S-methyltransferase (EC 2.1.1.13), encoded by G_SO_1030.
- H2O + ATP + L-Methionine -> Phosphate + PPi + S-Adenosyl-L-methionine + H+ in the cytosol. ATP L methionine S adenosyltransferase (EC 2.5.1.6), encoded by G_SO_0929.
- S-Adenosyl-L-methionine + H+ -> CO2 + S-Adenosylmethioninamine in the cytosol. S adenosyl L methionine carboxy lyase 5 deoxy 5 adenosyl3 aminopropylmethylsulfonium forming (EC 4.1.1.50), encoded by G_SO_1871.
- Putrescine + S-Adenosylmethioninamine -> H+ + 5-Methylthioadenosine + Spermidine in the cytosol. S-Adenosylmethioninamine:putrescine 3-aminopropyltransferase (EC 2.5.1.16), encoded by G_SO_0960.
- H2O + 5-Methylthioadenosine -> Adenine + 5-Methylthio-D-ribose in the cytosol. Methylthioadenosine methylthioribohydrolase (EC 3.2.2.9), encoded by G_SO_1322.
- H2O + 5-Methylthioadenosine -> Adenine + 5-Methylthio-D-ribose in the cytosol. Methylthioadenosine methylthioribohydrolase (EC 3.2.2.9), encoded by G_SO_3705.
- Putrescine + S-Adenosylmethioninamine -> H+ + 5-Methylthioadenosine + Spermidine in the cytosol. S-Adenosylmethioninamine:putrescine 3-aminopropyltransferase (EC 2.5.1.16), encoded by G_SO_3763.
- H2O + L-Methionine -> NH3 + 2-Oxobutyrate + MTTL in the cytosol. L-methionine methanethiol-lyase (deaminating;2-oxobutanoate-forming) (EC 4.4.1.11), encoded by G_SO_1812.
- L-Methionine + Tetrahydrofolate -> Homocysteine + 5-Methyltetrahydrofolate in the cytosol. 5_Methyltetrahydrofolate_L_homocysteine_S_methyltransferase_c0 (reversible) (EC 2.1.1.13), encoded by G_SO_1030.
- Homocysteine + 5-Methyltetrahydropteroyltri-L-glutamate -> L-Methionine + Tetrahydropteroyltri-L-glutamate in the cytosol. 5 Methyltetrahydropteroyltri L glutamate L homocysteine S methyltransferase (EC 2.1.1.14), encoded by G_SO_0818.
- L-Methionine + Tetrahydropteroyltri-L-glutamate -> Homocysteine + 5-Methyltetrahydropteroyltri-L-glutamate in the cytosol. 5_Methyltetrahydropteroyltri_L_glutamate_L_homocysteine_S_methyltransferase_c0 (reversible) (EC 2.1.1.14), encoded by G_SO_0818.
- H2O + L-Methionine + trdox -> L-Methionine S-oxide + trdrd in the cytosol. L-methionine:oxidized-thioredoxin S-oxidoreductase (EC 1.8.4.13, 1.8.4.14), encoded by G_SO_2337.
- L-Methionine S-oxide + trdrd -> H2O + L-Methionine + trdox in the cytosol. L_methionine_oxidized_thioredoxin_S_oxidoreductase_c0 (reversible) (EC 1.8.4.13, 1.8.4.14), encoded by G_SO_2337.
- H2O + L-Methionine + trdox -> L-Methionine S-oxide + trdrd in the cytosol. L-methionine:oxidized-thioredoxin S-oxidoreductase (EC 1.8.4.13, 1.8.4.14), encoded by G_SO_2588.
- L-Methionine S-oxide + trdrd -> H2O + L-Methionine + trdox in the cytosol. L_methionine_oxidized_thioredoxin_S_oxidoreductase_c0 (reversible) (EC 1.8.4.13, 1.8.4.14), encoded by G_SO_2588.
- H2O + L-Methionine + trdox -> L-Methionine S-oxide + trdrd in the cytosol. L-methionine:oxidized-thioredoxin S-oxidoreductase (EC 1.8.4.13, 1.8.4.14), encoded by G_SO_2603.
- L-Methionine S-oxide + trdrd -> H2O + L-Methionine + trdox in the cytosol. L_methionine_oxidized_thioredoxin_S_oxidoreductase_c0 (reversible) (EC 1.8.4.13, 1.8.4.14), encoded by G_SO_2603.
- H2S2O3 + O-Acetyl-L-homoserine + trdrd -> Acetate + H+ + Sulfite + Homocysteine + trdox in the cytosol. O acetyl L homoserine acetate lyase L homocysteine forming (EC 2.5.1.49), encoded by G_SO_2052.
- Sulfite + Mercaptopyruvate -> Pyruvate + H2S2O3 in the cytosol. 3-Mercaptopyruvate:cyanide sulfurtransferase (EC 2.8.1.2), encoded by G_SO_2740.
- Pyruvate + H2S2O3 -> Sulfite + Mercaptopyruvate in the cytosol. 3_Mercaptopyruvate_cyanide_sulfurtransferase_c0 (reversible) (EC 2.8.1.2), encoded by G_SO_2740.
- Sulfite + Mercaptopyruvate -> Pyruvate + H2S2O3 in the cytosol. 3-Mercaptopyruvate:cyanide sulfurtransferase (EC 2.8.1.2), encoded by G_SO_1261.
- Pyruvate + H2S2O3 -> Sulfite + Mercaptopyruvate in the cytosol. 3_Mercaptopyruvate_cyanide_sulfurtransferase_c0 (reversible) (EC 2.8.1.2), encoded by G_SO_1261.
- H2S2O3 + O-Acetyl-L-homoserine + trdrd -> Acetate + H+ + Sulfite + Homocysteine + trdox in the cytosol. O acetyl L homoserine acetate lyase L homocysteine forming (EC 2.5.1.49), encoded by G_SO_1095.
- H2O + S-Adenosyl-homocysteine -> Homocysteine + Adenosine in the cytosol. S-Adenosyl-L-homocysteine hydrolase (EC 3.3.1.1), encoded by G_SO_0762.
- H2O + S-Adenosyl-homocysteine -> Adenine + S-Ribosylhomocysteine in the cytosol. S-Adenosyl-L-homocysteine homocysteinylribohydrolase (EC 3.2.2.9), encoded by G_SO_1322.
- H2O + S-Adenosyl-homocysteine -> Adenine + S-Ribosylhomocysteine in the cytosol. S-Adenosyl-L-homocysteine homocysteinylribohydrolase (EC 3.2.2.9), encoded by G_SO_3705.
- Succinyl-CoA + L-Homoserine -> CoA + O-Succinyl-L-homoserine in the cytosol. Succinyl-CoA:L-homoserine O-succinyltransferase (EC 2.3.1.46), encoded by G_SO_1676.
- H2O + O-Succinyl-L-homoserine -> NH3 + Succinate + H+ + 2-Oxobutyrate in the cytosol. O Succinyl L homoserine succinate lyase deaminating 2 oxobutanoate forming (EC 2.5.1.48, 4.3.1.-), encoded by G_SO_4056.
- H2S + O-Succinyl-L-homoserine -> Succinate + Homocysteine in the cytosol. O4 succinyl L homoserine hydrogen sulfide S 3 amino 3 carboxypropyltransferase (EC 2.5.1.48), encoded by G_SO_1095.
- 3-Sulfolactate -> Pyruvate + Sulfite in the cytosol. 3-sulfolactate bisulfite-lyase (EC 4.4.1.24), encoded by G_SO_2044.
- Acetyl-CoA + L-Serine -> CoA + O-Acetyl-L-serine in the cytosol. acetyl CoA L serine O acetyltransferase (EC 2.3.1.30), encoded by G_SO_4799 and G_SO_2262.
- H2S + O-Acetyl-L-serine -> Acetate + L-Cysteine in the cytosol. O3 acetyl L serine hydrogen sulfide 2 amino 2 carboxyethyltransferase (EC 2.5.1.65), encoded by G_SO_2903.
- H2O + L-Cysteine -> NH3 + Pyruvate + H+ + H2S in the cytosol. L Cysteine hydrogen sulfide lyase deaminating pyruvate forming (EC 4.4.1.8), encoded by G_SO_2191.
- H2S + O-Acetyl-L-serine -> Acetate + L-Cysteine in the cytosol. O3 acetyl L serine hydrogen sulfide 2 amino 2 carboxyethyltransferase (EC 2.5.1.65), encoded by G_SO_3598.
- L-Cysteine + O-Acetyl-L-homoserine -> Acetate + H+ + Cystathionine in the cytosol. O-Acetyl-L-homoserine succinate-lyase (adding cysteine) (EC 2.5.1.48), encoded by G_SO_4056.
- H2S + O-Acetyl-L-homoserine -> Acetate + Homocysteine in the cytosol. O acetyl L homoserine hydrogen sulfide S 3 amino 3 carboxypropyltransferase (EC 2.5.1.49), encoded by G_SO_1095.
- H2S + O-Acetyl-L-homoserine -> Acetate + Homocysteine in the cytosol. O acetyl L homoserine hydrogen sulfide S 3 amino 3 carboxypropyltransferase (EC 2.5.1.49), encoded by G_SO_2052.
- L-Serine -> H2O + Dehydroalanine in the cytosol. L-Serine hydro-lyase (deaminating) (EC 4.3.1.17), encoded by G_SO_2248.
- H2O + Dehydroalanine -> L-Serine in the cytosol. L-Serine hydro-lyase (reversible) (EC 4.3.1.17), encoded by G_SO_2248.
- 2,3-diketo5-methylthio-1-phosphopentane -> 2-Hydroxy-3-keto-5-methylthiopentenyl-1-phosphate in the cytosol. 2,3-diketo-5-methylthiopentyl-1-phosphate enolase (EC 5.3.2.5), encoded by G_SO_0084.
- 2-Hydroxy-3-keto-5-methylthiopentenyl-1-phosphate -> 2,3-diketo5-methylthio-1-phosphopentane in the cytosol. (reversible) (EC 5.3.2.5), encoded by G_SO_0084.

Genes: G_SO_0929, G_SO_1871, G_SO_4590, G_SO_0762, G_SO_1322, G_SO_3705, G_SO_4799, G_SO_2262, G_SO_2248, G_SO_1812, G_SO_2191, G_SO_2903, G_SO_3598, G_SO_1030, G_SO_4056, G_SO_1095, G_SO_2052, G_SO_1676, G_SO_0960, G_SO_3763, G_SO_2740, G_SO_1261, G_SO_0818, G_SO_0084, G_SO_2337, G_SO_2588, G_SO_2603, G_SO_2044